One subsystem of AGORA2 Coprobacillus sp D7, a genome-scale metabolic model of Coprobacillus sp D7, version 2.01: 4 reactions and 6 genes.

1. biotin-[acetyl-CoA-carboxylase] ligase, irreversible, EC 6.2.1.11, 6.3.4.9, 6.3.4.10, 6.3.4.11, 6.3.4.15
   Biotinyl-5-AMP + Diphosphate -> ATP + Biotin + H+  (cytosol)
   Genes: 556270.3.peg.734 or 556270.3.peg.903

2. biotin-carboxyl-carrier-protein:carbon-dioxide ligase (ADP-forming)
   Holocarboxylase (biotin covalent bound to Lys residue of apoC) + ATP + Bicarbonate -> ADP + Carboxybiotin-carboxyl-carrier protein + H+ + phosphate  (cytosol)
   Genes: (556270.3.peg.700 and 556270.3.peg.701 and 556270.3.peg.734) or (556270.3.peg.700 and 556270.3.peg.701 and 556270.3.peg.903)

3. dethiobiotin synthase, EC 6.3.3.3
   ATP + CO2 + 7,8-Diaminononanoate -> ADP + Dethiobiotin + 3 H+ + phosphate  (cytosol)
   Genes: 556270.3.peg.906

4. Biotin synthase, EC 2.8.1.6
   S-Adenosyl-L-methionine + Dethiobiotin + Sulfur -> Biotin + 5-Deoxyadenosine + H+ + L-methionine  (cytosol)
   Genes: 556270.3.peg.905

Subsystem: Biotin metabolism